Model Exported from COBRA Toolbox (HerbertYao/algal-pcFBA): Metabolism of cofactors and vitamins: Retinol metabolism
Organism: an organism or community that the file does not name
4 reactions and 5 genes.

1. nadp-retinol dehydrogenase, EC 1.1.1.300
   NADP+ + Retinol <-> H+ + Reduced nicotinamide adenine dinucleotide phosphate + Retinal  (chloroplast)
   Genes: CHLREDRAFT_191453

2. all-trans-retinol 13,14-reductase, EC 1.3.99.23
   H+ + Reduced nicotinamide adenine dinucleotide phosphate + Retinol -> NADP+ + 13,14-Dihydroretinol  (chloroplast)
   Genes: CHLREDRAFT_130438

3. retinal dehydrogenase, EC 1.2.1.36
   H2O + NAD+ + Retinal <-> 2 H+ + Reduced nicotinamide adenine dinucleotide + Retinoate  (chloroplast)
   Genes: CHLREDRAFT_135609 or CHLREDRAFT_150809

4. beta-carotene 15,15'-monooxygenase, EC 1.14.99.36
   Oxygen + beta-Carotene -> 2 Retinal  (chloroplast)
   Genes: CHLREDRAFT_151463

Genes: CHLREDRAFT_191453, CHLREDRAFT_135609, CHLREDRAFT_150809, CHLREDRAFT_151463, CHLREDRAFT_130438